One subsystem of gapfilled_cpd00087_c0 (C-CoMP-STC/GEM-mit1002), a genome-scale metabolic model of an organism or community that the file does not name: 9 reactions and 6 genes.
The model file names no subsystems; reactions are grouped by the subsystem or pathway that their identifiers have in BiGG, VMH, KEGG or MetaCyc, so a group may be only a fragment of its pathway.

1. D-ribulose 5-phosphate formate-lyase (L-3,4-dihydroxybutan-2-one 4-phosphate-forming), EC 4.1.99.12
   D-Ribulose5-phosphate → Formate + H+ + 3-4-dihydroxy-2-butanone4-phosphate  (cytosol)
   Genes: 2608

2. 5-amino-6-(D-ribitylamino)uracil butanedionetransferase, EC 2.5.1.78
   4--1-D-Ribitylamino-5-aminouracil + 3-4-dihydroxy-2-butanone4-phosphate → 2 H2O + Phosphate + H+ + 6-7-Dimethyl-8--1-D-ribityllumazine  (cytosol)
   Genes: 2607

3. 6,7-Dimethyl-8-(1-D-ribityl)lumazine:6,7-dimethyl-8-(1-D-ribityl)lumazine 2,3-butanediyltransferase, EC 2.5.1.9
   H+ + 2 6-7-Dimethyl-8--1-D-ribityllumazine → Riboflavin + 4--1-D-Ribitylamino-5-aminouracil  (cytosol)
   Genes: 2609

4. ATP:riboflavin 5'-phosphotransferase, EC 2.7.1.26
   ATP + Riboflavin → ADP + FMN + H+  (cytosol)
   Genes: 2653

5. ATP:FMN adenylyltransferase, EC 2.7.7.2
   ATP + FMN → PPi + FAD  (cytosol)
   Genes: 2653

6. GTP 7,8-8,9-dihydrolase (diphosphate-forming), EC 3.5.4.25
   3 H2O + GTP → PPi + Formate + 3 H+ + 2,5-Diamino-6-(5'-phosphoribosylamino)-4-pyrimidineone  (cytosol)
   Genes: 138 or 2608

7. 2,5-Diamino-6-hydroxy-4-(5-phosphoribosylamino)-pyrimidine 2-aminohydrolase, EC 3.5.4.26
   H2O + H+ + 2,5-Diamino-6-(5'-phosphoribosylamino)-4-pyrimidineone → NH3 + 5-Amino-6--5-phosphoribosylaminouracil  (cytosol)
   Genes: 2610

8. 5-amino-6-(5-phosphoribitylamino)uracil:NADP+ 1'-oxidoreductase, EC 1.1.1.193
   NADP + 5-Amino-6--5-phosphoribitylaminouracil ⇌ NADPH + H+ + 5-Amino-6--5-phosphoribosylaminouracil  (cytosol)
   Genes: 2610

9. 2,5-diamino-6-ribitylamino-4(3H)-pyrimidinone 5'-phosphate deaminase, EC 3.5.4.-
   H2O + H+ + 2,5-diamino-6-ribitylamino-4(3H)-pyrimidinone 5'-phosphate → NH3 + 5-Amino-6--5-phosphoribitylaminouracil  (cytosol)
   Genes: 2610

Subsystem: Riboflavin metabolism